One subsystem of 47839.7 (emmamglass/ProbioticsAndWomensHealth), a genome-scale metabolic model of Mycobacterium triplex: 18 reactions and 55 genes.
The model file names no subsystems; reactions are grouped by the subsystem or pathway that their identifiers have in BiGG, VMH, KEGG or MetaCyc, so a group may be only a fragment of its pathway.
Identifiers like mfj:MFLOJ_13440 are KEGG genes, often of other species, which seem to stand in for this genome's matching genes.

1. CAT, EC 1.11.1.21, 1.11.1.6
   2 H2O2 => 2 H2O + O2  (cytosol)
   Genes: mfj:MFLOJ_13440 or mfj:MFLOJ_39030 or rsa:RSal33209_0845 or mfj:MFLOJ_33870

2. Aminomethyltransferase, EC 1.4.4.2, 1.8.1.4, 2.1.2.10
   Glycine + NAD + Tetrahydrofolate <=> NADH + CO2 + NH3 + 5-10-Methylenetetrahydrofolate  (cytosol)
   Genes: mfj:MFLOJ_01070 or mfj:MFLOJ_06400 or mfj:MFLOJ_27910 or dru:Desru_3401 or mfj:MFLOJ_06450 or pgm:PGRAT_22890 or gsb:GSUB_12350 or mmas:MYMAC_006077 or nbr:O3I_019205 or dcb:C3Y92_06225 or anx:ACH33_05105

3. (3R)-3-Hydroxybutanoyl-CoA hydro-lyase, EC 4.2.1.55
   (R)-3-Hydroxybutanoyl-CoA <=> H2O + Crotonyl-CoA  (cytosol)
   Genes: bbro:BAU06_01360 or rrz:CS378_10815 or hoe:IMCC20628_00104 or rhod:AOT96_31980 or mxa:MXAN_3019 or dwd:DSCW_55620

4. Phosphoglycolate Phosphatase, Glyoxysomal, EC 3.1.3.18
   2-Phosphoglycolate + H2O => Glycolate + Phosphate  (cytosol)
   Genes: mfj:MFLOJ_00680 or cgy:CGLY_10085 or mfj:MFLOJ_33790

5. (S)-2-Hydroxy-Acid Oxidase, EC 1.1.3.15
   O2 + Glycolate => Glyoxalate + H2O2  (cytosol)
   Genes: mfj:MFLOJ_58730 or mfj:MFLOJ_49190

6. ICL, EC 4.1.3.1
   D-threo-Isocitric acid <=> Succinate + Glyoxalate  (cytosol)
   Genes: mfj:MFLOJ_05100 or mfj:MFLOJ_27860

7. Glyoxylate Carboxy-Lyase (Dimerizing; Tartronate-Semialdehyde-Forming), EC 4.1.1.47
   2 Glyoxalate + H+ <=> Tartronate semialdehyde + CO2  (cytosol)
   Genes: mfj:MFLOJ_15360

8. Hydroxypyruvate Aldose-Ketose-Isomerase, EC 5.3.1.22
   Hydroxypyruvate <=> Tartronate semialdehyde  (cytosol)
   Genes: mfj:MFLOJ_15340 or amyc:CU254_19885

9. (R)-Glycerate:NADP+ oxidoreductase, EC 1.1.1.60
   NADP + Glycerate <=> NADPH + H+ + Tartronate semialdehyde  (cytosol)
   Genes: mfj:MFLOJ_15350 or mfj:MFLOJ_43460

10. 2-Hydroxy-3-Oxopropionate Reductase, EC 1.1.1.60
   NAD + Glycerate <=> NADH + H+ + Tartronate semialdehyde  (cytosol)
   Genes: mfj:MFLOJ_15350 or mfj:MFLOJ_43460

11. Glycolate dehydrogenase (NAD), EC 1.1.1.26, 1.1.1.29, 1.1.99.14
   NAD + Glycolate <=> NADH + Glyoxalate + H+  (cytosol)
   Genes: mfj:MFLOJ_30330

12. Oxalate Decarboxylase, EC 4.1.1.2
   Oxalate + H+ => CO2 + Formate  (cytosol)
   Genes: rpt:Rpal_1526

13. Nad+ Oxidoreductase, EC 1.17.1.9, 1.2.1.2
   NAD + Formate => NADH + CO2  (cytosol)
   Genes: ttr:Tter_1538 or mcb:Mycch_3840 or ave:Arcve_0720 or bstg:WT74_27250 or mfj:MFLOJ_30760 or dsf:UWK_01281 or mvq:MYVA_4223 or rlu:RLEG12_29635 or mshg:MSG_00146 or mfj:MFLOJ_34030 or msm:MSMEG_3521 or ali:AZOLI_0635 or mfj:MFLOJ_34020

14. rxn03440, EC 4.2.1.148
   L-erythro-3-Methylmalyl-CoA <=> Mesaconyl-CoA + H2O  (cytosol)
   Genes: cyy:CPC19_06535

15. (2S)-ethylmalonyl-CoA epimerase, EC 5.1.99.1
   Ethylmalonyl-CoA <=> (2R)-ethylmalonyl-CoA  (cytosol)
   Genes: mfj:MFLOJ_50200 or frp:AX769_17625 or mmal:CKJ54_11110

16. (R)-3-Hydroxybutanoyl-CoA:NADP+ oxidoreductase, EC 1.1.1.36
   (R)-3-Hydroxybutanoyl-CoA + NADP <=> NADPH + H+ + Acetoacetyl-CoA  (cytosol)
   Genes: miv:C4E04_02890

17. Oxalate:CoA ligase (AMP-forming), EC 6.2.1.8
   ATP + CoA + Oxalate => PPi + AMP + H+ + Oxalyl-CoA  (cytosol)
   Genes: shy:SHJG_1066

18. Oxalyl-Coa Carboxy-Lyase (Formyl-Coa-Forming), EC 4.1.1.8
   Oxalyl-CoA + H+ => Formyl-CoA + CO2  (cytosol)
   Genes: mfj:MFLOJ_32610

Genes: mfj:MFLOJ_13440, mfj:MFLOJ_39030, rsa:RSal33209_0845, mfj:MFLOJ_33870, mfj:MFLOJ_01070, mfj:MFLOJ_06400, mfj:MFLOJ_27910, dru:Desru_3401, mfj:MFLOJ_06450, pgm:PGRAT_22890, gsb:GSUB_12350, mmas:MYMAC_006077, nbr:O3I_019205, dcb:C3Y92_06225, anx:ACH33_05105, bbro:BAU06_01360, rrz:CS378_10815, hoe:IMCC20628_00104, rhod:AOT96_31980, mxa:MXAN_3019, dwd:DSCW_55620, mfj:MFLOJ_32610, mfj:MFLOJ_00680, cgy:CGLY_10085, mfj:MFLOJ_33790, rpt:Rpal_1526, mfj:MFLOJ_58730, mfj:MFLOJ_49190, mfj:MFLOJ_05100, mfj:MFLOJ_27860, mfj:MFLOJ_15360, ttr:Tter_1538, mcb:Mycch_3840, ave:Arcve_0720, bstg:WT74_27250, mfj:MFLOJ_30760, dsf:UWK_01281, mvq:MYVA_4223, rlu:RLEG12_29635, mshg:MSG_00146, mfj:MFLOJ_34030, msm:MSMEG_3521, ali:AZOLI_0635, mfj:MFLOJ_34020, cyy:CPC19_06535, mfj:MFLOJ_50200, frp:AX769_17625, mmal:CKJ54_11110, miv:C4E04_02890, mfj:MFLOJ_15340, amyc:CU254_19885, shy:SHJG_1066, mfj:MFLOJ_15350, mfj:MFLOJ_43460, mfj:MFLOJ_30330

Subsystem: Glyoxylate and dicarboxylate metabolism